One subsystem of AGORA2 Fusobacterium necrophorum D12, a genome-scale metabolic model of Fusobacterium necrophorum D12, version 2.01: 260 reactions (part 1 of 2).

- 1,5-Diaminopentane [extracellular space] ⇌ 1,5-Diaminopentane [periplasm]. 1,5-Diaminopentane diffusion extracellular to periplasm, no gene assigned.
- 1,5-Diaminopentane [cytosol] → 1,5-Diaminopentane [periplasm]. 1,5-Diaminopentane (cadaverine) export, periplasmatic, no gene assigned.
- meso-2,6-Diaminoheptanedioate [extracellular space] ⇌ meso-2,6-Diaminoheptanedioate [periplasm]. meso-2,6-Diaminoheptanedioate diffusion extracellular to periplasm, no gene assigned.
- meso-2,6-Diaminoheptanedioate [periplasm] + ATP [cytosol] + H2O [cytosol] → meso-2,6-Diaminoheptanedioate [cytosol] + ADP [cytosol] + H+ [cytosol] + phosphate [cytosol]. M-diaminopimelic acid ABC transport, periplasmatic, no gene assigned.
- 7-Aminoclonazepam [extracellular space] ⇌ 7-Aminoclonazepam [periplasm]. 7-Aminoclonazepam diffusion extracellular to periplasm, no gene assigned.
- 7-Aminoclonazepam [periplasm] ⇌ 7-Aminoclonazepam [cytosol]. 7-Aminoclonazepam transport, reversible, hypothetical reaction, periplasmatic, no gene assigned.
- Acetoacetate [extracellular space] ⇌ Acetoacetate [periplasm]. acetoacetate diffusion extracellular to periplasm, no gene assigned.
- Acetoacetate [periplasm] + H+ [periplasm] ⇌ Acetoacetate [cytosol] + H+ [cytosol]. Acetoacetate Transport via Proton Symport, periplasmatic, no gene assigned.
- N-acetyl-D-glucosamine [extracellular space] ⇌ N-acetyl-D-glucosamine [periplasm]. N-acetyl-D-glucosamine diffusion extracellular to periplasm, no gene assigned.
- N-acetyl-D-glucosamine [periplasm] + Phosphoenolpyruvate [cytosol] → N-acetyl-D-glucosamine 6-phosphate(2-) [cytosol] + Pyruvate [cytosol]. N-Acetyl-D-glucosamine transport via PEP:Pyr PTS, periplasmatic, no gene assigned.
- H+ [periplasm] + Pyruvate [periplasm] ⇌ H+ [cytosol] + Pyruvate [cytosol]. Transport of Pyruvate Reversible via Proton Symport, periplasmatic, no gene assigned.
- Acetate [extracellular space] ⇌ Acetate [periplasm]. acetate diffusion extracellular to periplasm, no gene assigned.
- Acetate [periplasm] ⇌ Acetate [cytosol]. acetate transporter, periplasmatic, no gene assigned.
- Adenosine [extracellular space] ⇌ Adenosine [periplasm]. Adenosine diffusion extracellular to periplasm, no gene assigned.
- Adenosine [periplasm] + H+ [periplasm] ⇌ Adenosine [cytosol] + H+ [cytosol]. Adenosine Transport Cnt3, periplasmatic, no gene assigned.
- Adenosylcobalamin [extracellular space] ⇌ Adenosylcobalamin [periplasm]. Adenosylcobalamin diffusion extracellular to periplasm, no gene assigned.
- Adenosylcobalamin [periplasm] + ATP [cytosol] + H2O [cytosol] → Adenosylcobalamin [cytosol] + ADP [cytosol] + H+ [cytosol] + phosphate [cytosol]. Adenosylcobalamin transport via ABC system, periplasmatic, no gene assigned.
- L-alanyl-L-aspartate [extracellular space] ⇌ L-alanyl-L-aspartate [periplasm]. L-alanyl-L-aspartate diffusion extracellular to periplasm, no gene assigned.
- L-alanyl-L-aspartate [periplasm] + ATP [cytosol] + H2O [cytosol] → ADP [cytosol] + L-alanyl-L-aspartate [cytosol] + H+ [cytosol] + phosphate [cytosol]. L-alanyl-L-aspartate transport via ABC system, periplasmatic, no gene assigned.
- L-alanyl-L-glutamine [extracellular space] ⇌ L-alanyl-L-glutamine [periplasm]. L-alanyl-L-glutamine diffusion extracellular to periplasm, no gene assigned.
- L-alanyl-L-glutamine [periplasm] + ATP [cytosol] + H2O [cytosol] → ADP [cytosol] + L-alanyl-L-glutamine [cytosol] + H+ [cytosol] + phosphate [cytosol]. L-alanyl-L-glutamine transport via ABC system, periplasmatic, no gene assigned.
- L-alanyl-L-glutamate [extracellular space] ⇌ L-alanyl-L-glutamate [periplasm]. L-alanyl-L-glutamate diffusion extracellular to periplasm, no gene assigned.
- L-alanyl-L-glutamate [periplasm] + ATP [cytosol] + H2O [cytosol] → ADP [cytosol] + L-alanyl-L-glutamate [cytosol] + H+ [cytosol] + phosphate [cytosol]. L-alanyl-L-glutamate transport via ABC system, periplasmatic, no gene assigned.
- L-alanylglycine [extracellular space] ⇌ L-alanylglycine [periplasm]. L-alanylglycine diffusion extracellular to periplasm, no gene assigned.
- L-alanylglycine [periplasm] + ATP [cytosol] + H2O [cytosol] → ADP [cytosol] + L-alanylglycine [cytosol] + H+ [cytosol] + phosphate [cytosol]. L-alanylglycine transport via ABC system, periplasmatic, no gene assigned.
- L-alanyl-L-histidine [extracellular space] ⇌ L-alanyl-L-histidine [periplasm]. L-alanyl-L-histidine diffusion extracellular to periplasm, no gene assigned.
- L-alanyl-L-histidine [periplasm] + ATP [cytosol] + H2O [cytosol] → ADP [cytosol] + L-alanyl-L-histidine [cytosol] + H+ [cytosol] + phosphate [cytosol]. L-alanyl-L-histidine transport via ABC system, periplasmatic, no gene assigned.
- L-alanyl-L-leucine [extracellular space] ⇌ L-alanyl-L-leucine [periplasm]. L-alanyl-L-leucine diffusion extracellular to periplasm, no gene assigned.
- L-alanyl-L-leucine [periplasm] + ATP [cytosol] + H2O [cytosol] → ADP [cytosol] + L-alanyl-L-leucine [cytosol] + H+ [cytosol] + phosphate [cytosol]. L-alanyl-L-leucine transport via ABC system, periplasmatic, no gene assigned.
- L-alanyl-L-threonine [extracellular space] ⇌ L-alanyl-L-threonine [periplasm]. L-alanyl-L-threonine diffusion extracellular to periplasm, no gene assigned.
- L-alanyl-L-threonine [periplasm] + ATP [cytosol] + H2O [cytosol] → ADP [cytosol] + L-alanyl-L-threonine [cytosol] + H+ [cytosol] + phosphate [cytosol]. L-alanyl-L-threonine transport via ABC system, periplasmatic, no gene assigned.
- L-alanine [extracellular space] ⇌ L-alanine [periplasm]. L-alanine diffusion extracellular to periplasm, no gene assigned.
- L-alanine [periplasm] + H+ [periplasm] ⇌ L-alanine [cytosol] + H+ [cytosol]. L-Alanine Reversible Transport via Proton Symport, periplasmatic, no gene assigned.
- Allantoin [extracellular space] ⇌ Allantoin [periplasm]. Allantoin diffusion extracellular to periplasm, no gene assigned.
- Allantoin [periplasm] + H+ [periplasm] ⇌ Allantoin [cytosol] + H+ [cytosol]. Allatoin transport in via proton symport, periplasmatic, no gene assigned.
- 7-Amino Nitrozepam [extracellular space] ⇌ 7-Amino Nitrozepam [periplasm]. 7-Amino Nitrozepam diffusion extracellular to periplasm, no gene assigned.
- 7-Amino Nitrozepam [periplasm] ⇌ 7-Amino Nitrozepam [cytosol]. 7-Amino Nitrozepam transport, reversible, hypothetical reaction, periplasmatic, no gene assigned.
- L-arginine [extracellular space] ⇌ L-arginine [periplasm]. L-arginine diffusion extracellular to periplasm, no gene assigned.
- L-arginine [periplasm] + H+ [periplasm] → L-arginine [cytosol] + H+ [cytosol]. L arginine transport in via proton symport, periplasmatic, no gene assigned.
- L-arginine [periplasm] + Ornithine [cytosol] ⇌ L-arginine [cytosol] + Ornithine [periplasm]. Y+Lat2 Utilized Transport, periplasmatic, no gene assigned.
- Ornithine [extracellular space] ⇌ Ornithine [periplasm]. Ornithine diffusion extracellular to periplasm, no gene assigned.
- Arsenobetaine [extracellular space] ⇌ Arsenobetaine [periplasm]. Arsenobetaine diffusion extracellular to periplasm, no gene assigned.
- Arsenobetaine [periplasm] + ATP [cytosol] + H2O [cytosol] → ADP [cytosol] + Arsenobetaine [cytosol] + H+ [cytosol] + phosphate [cytosol]. arsenobetaine transport in via ABC system, periplasmatic, no gene assigned.
- (R)-3-hydroxybutyrate [extracellular space] ⇌ (R)-3-hydroxybutyrate [periplasm]. (R)-3-hydroxybutyrate diffusion extracellular to periplasm, no gene assigned.
- (R)-3-hydroxybutyrate [periplasm] ⇌ (R)-3-hydroxybutyrate [cytosol]. Transport of (R)-3-hydroxybutanoate [extraorganism-cytosol](passive), periplasmatic, no gene assigned.
- butanol [extracellular space] ⇌ butanol [periplasm]. butanol diffusion extracellular to periplasm, no gene assigned.
- butanol [periplasm] + H+ [periplasm] ⇌ butanol [cytosol] + H+ [cytosol]. Butanol transport via proton symport, reversible, periplasmatic, no gene assigned.
- Butyrate [extracellular space] ⇌ Butyrate [periplasm]. butyrate diffusion extracellular to periplasm, no gene assigned.
- Butyrate [periplasm] + H+ [periplasm] ⇌ Butyrate [cytosol] + H+ [cytosol]. Butyrate Transport via Proton Symport, Reversible, periplasmatic, no gene assigned.
- calcium(2+) [extracellular space] ⇌ calcium(2+) [periplasm]. calcium(2+) diffusion extracellular to periplasm (EC 3.6.3.8), no gene assigned.
- ATP [cytosol] + calcium(2+) [periplasm] + H2O [cytosol] → ADP [cytosol] + calcium(2+) [cytosol] + H+ [cytosol] + phosphate [cytosol]. calcium transport via ABC system, periplasmatic (EC 3.6.3, 3.6.3.8), no gene assigned.
- Cob(I)alamin [extracellular space] ⇌ Cob(I)alamin [periplasm]. Cob(I)alamin diffusion extracellular to periplasm, no gene assigned.
- ATP [cytosol] + Cob(I)alamin [periplasm] + H2O [cytosol] → ADP [cytosol] + Cob(I)alamin [cytosol] + H+ [cytosol] + phosphate [cytosol]. Cob(1)alamin transport via ABC system, periplasmatic (EC 3.6.3.33), no gene assigned.
- Cob(II)alamin [extracellular space] ⇌ Cob(II)alamin [periplasm]. Cob(II)alamin diffusion extracellular to periplasm, no gene assigned.
- ATP [cytosol] + Cob(II)alamin [periplasm] + H2O [cytosol] → ADP [cytosol] + Cob(II)alamin [cytosol] + H+ [cytosol] + phosphate [cytosol]. Cob(II)alamin transport via ABC system, periplasmatic, no gene assigned.
- ATP [cytosol] + Cadmium [cytosol] + H2O [cytosol] → ADP [cytosol] + Cadmium [periplasm] + H+ [cytosol] + phosphate [cytosol]. cadmium transport out via ABC system, periplasmatic, no gene assigned.
- Cadmium [extracellular space] ⇌ Cadmium [periplasm]. Cadmium diffusion extracellular to periplasm, no gene assigned.
- L-cysteinylglycine [extracellular space] ⇌ L-cysteinylglycine [periplasm]. L-cysteinylglycine diffusion extracellular to periplasm, no gene assigned.
- ATP [cytosol] + L-cysteinylglycine [periplasm] + H2O [cytosol] → ADP [cytosol] + L-cysteinylglycine [cytosol] + H+ [cytosol] + phosphate [cytosol]. L-cysteinylglycine transport via ABC system, periplasmatic, no gene assigned.
- Chloramphenicol [extracellular space] ⇌ Chloramphenicol [periplasm]. Chloramphenicol diffusion extracellular to periplasm, no gene assigned.
- Chloramphenicol [periplasm] ⇌ Chloramphenicol [cytosol]. Chloramphenicol transport, reversible, hypothetical reaction, periplasmatic, no gene assigned.
- Citrate [extracellular space] ⇌ Citrate [periplasm]. Citrate diffusion extracellular to periplasm, no gene assigned.
- ATP [cytosol] + 2 Citrate [periplasm] + Fe3+ [periplasm] + H2O [cytosol] → ADP [cytosol] + 2 Citrate [cytosol] + Fe3+ [cytosol] + H+ [cytosol] + phosphate [cytosol]. iron (III) dicitrate transport via ABC system, periplasmatic, no gene assigned.
- Chloride [extracellular space] ⇌ Chloride [periplasm]. Chloride diffusion extracellular to periplasm, no gene assigned.
- Chloride [periplasm] ⇌ Chloride [cytosol]. Major Facilitator(MFS) TCDB:2.A.1.14.6, periplasmatic, no gene assigned.
- CO2 [extracellular space] ⇌ CO2 [periplasm]. carbon dioxide diffusion extracellular to periplasm, no gene assigned.
- CO2 [periplasm] ⇌ CO2 [cytosol]. CO2 Transporter via Diffusion, periplasmatic, no gene assigned.
- Co2+ [extracellular space] ⇌ Co2+ [periplasm]. Co2+ diffusion extracellular to periplasm, no gene assigned.
- Co2+ [cytosol] ⇌ Co2+ [periplasm]. cobalt transport in/out via permease (no H+), periplasmatic, no gene assigned.
- chromate [cytosol] + H+ [periplasm] ⇌ chromate [periplasm] + H+ [cytosol]. chromate transport out via proton antiport, periplasmatic, no gene assigned.
- chromate [extracellular space] ⇌ chromate [periplasm]. chromate diffusion extracellular to periplasm, no gene assigned.
- cytosine [extracellular space] ⇌ cytosine [periplasm]. cytosine diffusion extracellular to periplasm, no gene assigned.
- cytosine [periplasm] + H+ [periplasm] ⇌ cytosine [cytosol] + H+ [cytosol]. cytosine transport inout via proton symporter, periplasmatic, no gene assigned.
- crotonobetaine [extracellular space] ⇌ crotonobetaine [periplasm]. crotonobetaine diffusion extracellular to periplasm, no gene assigned.
- ATP [cytosol] + crotonobetaine [periplasm] + H2O [cytosol] → ADP [cytosol] + crotonobetaine [cytosol] + H+ [cytosol] + phosphate [cytosol]. Crotono-betaine ABC transport, periplasmatic, no gene assigned.
- Cu2+ [extracellular space] ⇌ Cu2+ [periplasm]. Cu2+ diffusion extracellular to periplasm, no gene assigned.
- ATP [cytosol] + Cu2+ [periplasm] + H2O [cytosol] → ADP [cytosol] + Cu2+ [cytosol] + H+ [cytosol] + phosphate [cytosol]. Copper transport via ABC system, periplasmatic, no gene assigned.
- ATP [cytosol] + Cu2+ [cytosol] + H2O [cytosol] → ADP [cytosol] + Cu2+ [periplasm] + H+ [cytosol] + phosphate [cytosol]. Copper export via ATPase, periplasmatic, no gene assigned.
- Cytidine [extracellular space] ⇌ Cytidine [periplasm]. Cytidine diffusion extracellular to periplasm, no gene assigned.
- Cytidine [periplasm] + H+ [periplasm] ⇌ Cytidine [cytosol] + H+ [cytosol]. Cytidine Transport in via Proton Symport, Reversible, periplasmatic, no gene assigned.
- Clonazepam [extracellular space] ⇌ Clonazepam [periplasm]. Clonazepam diffusion extracellular to periplasm, no gene assigned.
- Clonazepam [periplasm] ⇌ Clonazepam [cytosol]. Clonazepam transport, reversible, hypothetical reaction, periplasmatic, no gene assigned.
- 2-deoxyadenosine [extracellular space] ⇌ 2-deoxyadenosine [periplasm]. 2-deoxyadenosine diffusion extracellular to periplasm, no gene assigned.
- 2-deoxyadenosine [periplasm] + H+ [periplasm] ⇌ 2-deoxyadenosine [cytosol] + H+ [cytosol]. deoxyadenosine transport in via proton symport reversible, periplasmatic, no gene assigned.
- Deoxycytidine [extracellular space] ⇌ Deoxycytidine [periplasm]. Deoxycytidine diffusion extracellular to periplasm, no gene assigned.
- Deoxycytidine [periplasm] + H+ [periplasm] ⇌ Deoxycytidine [cytosol] + H+ [cytosol]. deoxycytidine transport in via proton symport reversible, periplasmatic, no gene assigned.
- laurate [extracellular space] ⇌ laurate [periplasm]. laurate diffusion extracellular to periplasm, no gene assigned.
- laurate [periplasm] ⇌ laurate [cytosol]. Fatty acid (dodecanoate) transport via facilitated irreversible diffusion, periplasmatic, no gene assigned.
- Gemcitabine [extracellular space] ⇌ Gemcitabine [periplasm]. Gemcitabine diffusion extracellular to periplasm, no gene assigned.
- ATP [cytosol] + Gemcitabine [periplasm] + H2O [cytosol] → ADP [cytosol] + Gemcitabine [cytosol] + H+ [cytosol] + phosphate [cytosol]. Gemcitabine (2,2-difluorodeoxycytidine) Purine nucleoside ABC transporter, periplasmatic, no gene assigned.
- 2,2-Difluorodeoxyuridine [cytosol] → 2,2-Difluorodeoxyuridine [periplasm]. 2,2-Difluorodeoxyuridine export, periplasmatic, no gene assigned.
- 2,2-Difluorodeoxyuridine [extracellular space] ⇌ 2,2-Difluorodeoxyuridine [periplasm]. 2,2-Difluorodeoxyuridine diffusion extracellular to periplasm, no gene assigned.
- Deoxyguanosine [extracellular space] ⇌ Deoxyguanosine [periplasm]. Deoxyguanosine diffusion extracellular to periplasm, no gene assigned.
- Deoxyguanosine [periplasm] + H+ [periplasm] → Deoxyguanosine [cytosol] + H+ [cytosol]. deoxyguanosine transport in via proton symport, periplasmatic, no gene assigned.
- Deoxyinosine [extracellular space] ⇌ Deoxyinosine [periplasm]. Deoxyinosine diffusion extracellular to periplasm, no gene assigned.
- Deoxyinosine [periplasm] + H+ [periplasm] → Deoxyinosine [cytosol] + H+ [cytosol]. deoxyinosine transport in via proton symport, periplasmatic, no gene assigned.
- 2-deoxy-D-ribose [extracellular space] ⇌ 2-deoxy-D-ribose [periplasm]. 2-deoxy-D-ribose diffusion extracellular to periplasm, no gene assigned.
- ATP [cytosol] + 2-deoxy-D-ribose [periplasm] + H2O [cytosol] → ADP [cytosol] + 2-deoxy-D-ribose [cytosol] + H+ [cytosol] + phosphate [cytosol]. Deoxyribose transport via ABC system, periplasmatic, no gene assigned.
- Deoxyuridine [extracellular space] ⇌ Deoxyuridine [periplasm]. Deoxyuridine diffusion extracellular to periplasm, no gene assigned.
- Deoxyuridine [periplasm] + H+ [periplasm] → Deoxyuridine [cytosol] + H+ [cytosol]. deoxyuridine transport in via proton symport, periplasmatic, no gene assigned.
- Fe2+ [extracellular space] ⇌ Fe2+ [periplasm]. Fe2+ diffusion extracellular to periplasm, no gene assigned.
- ATP [cytosol] + Fe2+ [periplasm] + H2O [cytosol] → ADP [cytosol] + Fe2+ [cytosol] + H+ [cytosol] + phosphate [cytosol]. iron (II) transport via ABC system, periplasmatic, no gene assigned.
- Fe3+ [extracellular space] ⇌ Fe3+ [periplasm]. Fe3+ diffusion extracellular to periplasm, no gene assigned.
- ATP [cytosol] + Fe3+ [periplasm] + H2O [cytosol] → ADP [cytosol] + Fe3+ [cytosol] + H+ [cytosol] + phosphate [cytosol]. iron (III) transport via ABC system, periplasmatic (EC 3.6.3.30), no gene assigned.
- Formate [extracellular space] ⇌ Formate [periplasm]. Formate diffusion extracellular to periplasm, no gene assigned.
- Formate [periplasm] ⇌ Formate [cytosol]. formate transport via diffusion, periplasmatic, no gene assigned.
- D-Fructose [extracellular space] ⇌ D-Fructose [periplasm]. D-Fructose diffusion extracellular to periplasm, no gene assigned.
- D-Fructose [periplasm] + Phosphoenolpyruvate [cytosol] → D-Fructose 1-phosphate [cytosol] + Pyruvate [cytosol]. D-fructose transport via PEP:Pyr PTS, periplasmatic, no gene assigned.
- galactitol [extracellular space] ⇌ galactitol [periplasm]. galactitol diffusion extracellular to periplasm, no gene assigned.
- galactitol [periplasm] + Phosphoenolpyruvate [cytosol] → Galactitol 1-phosphate [cytosol] + Pyruvate [cytosol]. Galactitol transport via PEP:Pyr PTS, periplasmatic, no gene assigned.
- D-Galactose [extracellular space] ⇌ D-Galactose [periplasm]. D-Galactose diffusion extracellular to periplasm, no gene assigned.
- ATP [cytosol] + D-Galactose [periplasm] + H2O [cytosol] → ADP [cytosol] + D-Galactose [cytosol] + H+ [cytosol] + phosphate [cytosol]. D-galactose transport via ABC system, periplasmatic (EC 3.6.3.17), no gene assigned.
- gamma-butyrobetaine [extracellular space] ⇌ gamma-butyrobetaine [periplasm]. gamma-butyrobetaine diffusion extracellular to periplasm, no gene assigned.
- ATP [cytosol] + gamma-butyrobetaine [periplasm] + H2O [cytosol] → ADP [cytosol] + gamma-butyrobetaine [cytosol] + H+ [cytosol] + phosphate [cytosol]. gbbtn[c] ABC transport, periplasmatic, no gene assigned.
- D-glucose [extracellular space] ⇌ D-glucose [periplasm]. D-glucose diffusion extracellular to periplasm, no gene assigned.
- D-glucose [periplasm] + Phosphoenolpyruvate [cytosol] → D-Glucose 6-phosphate [cytosol] + Pyruvate [cytosol]. D-glucose transport via PEP:Pyr PTS, periplasmatic, no gene assigned.
- L-glutamine [extracellular space] ⇌ L-glutamine [periplasm]. L-glutamine diffusion extracellular to periplasm, no gene assigned.
- ATP [cytosol] + L-glutamine [periplasm] + H2O [cytosol] → ADP [cytosol] + L-glutamine [cytosol] + H+ [cytosol] + phosphate [cytosol]. L-glutamine transport via ABC system, periplasmatic (EC 3.6.3.21), no gene assigned.
- L-glutamine [periplasm] + Sodium [periplasm] → L-glutamine [cytosol] + Sodium [cytosol]. Transport of L-Glutamine  via Sodium Symport, Reversible, periplasmatic, no gene assigned.
- Glutarate [extracellular space] ⇌ Glutarate [periplasm]. Glutarate diffusion extracellular to periplasm, no gene assigned.
- Glutarate [periplasm] + H+ [periplasm] ⇌ Glutarate [cytosol] + H+ [cytosol]. Glutarate transport via proton symport, reversible, periplasmatic, no gene assigned.
- L-glutamate [extracellular space] ⇌ L-glutamate [periplasm]. L-glutamate diffusion extracellular to periplasm, no gene assigned.
- L-glutamate [periplasm] + H+ [periplasm] ⇌ L-glutamate [cytosol] + H+ [cytosol]. L-glutamate transport via proton symport, reversible, periplasmatic, no gene assigned.
- L-glutamate [periplasm] + Sodium [periplasm] → L-glutamate [cytosol] + Sodium [cytosol]. Major Facilitator (Mfs) Tcdb:2.A.18.6.3, periplasmatic, no gene assigned.
- Glycyl-L-asparagine [extracellular space] ⇌ Glycyl-L-asparagine [periplasm]. Glycyl-L-asparagine diffusion extracellular to periplasm, no gene assigned.
- ATP [cytosol] + Glycyl-L-asparagine [periplasm] + H2O [cytosol] → ADP [cytosol] + Glycyl-L-asparagine [cytosol] + H+ [cytosol] + phosphate [cytosol]. Glycyl-L-asparagine transport via ABC system, periplasmatic, no gene assigned.
- Glycyl-L-aspartate [extracellular space] ⇌ Glycyl-L-aspartate [periplasm]. Glycyl-L-aspartate diffusion extracellular to periplasm, no gene assigned.
- ATP [cytosol] + Glycyl-L-aspartate [periplasm] + H2O [cytosol] → ADP [cytosol] + Glycyl-L-aspartate [cytosol] + H+ [cytosol] + phosphate [cytosol]. Glycyl-L-aspartate transport via ABC system, periplasmatic, no gene assigned.

Subsystem: Transport, periplasmatic